AGORA 1.03 Enterococcus casseliflavus ATCC 12755: Vitamin B12 metabolism
Organism: Enterococcus casseliflavus ATCC 12755
8 reactions and 2 genes.

1. Cobinamide adenyltransferase, EC 2.5.1.17
   ATP + Cobinamide + proton <=> Adenosyl cobinamide + triphosphate(5-)  (cytosol)
   Genes: unknown gene

2. Adenosyl cobinamide kinase, EC 2.7.1.156
   Adenosyl cobinamide + ATP => Adenosyl cobinamide phosphate + ADP + proton  (cytosol)
   Genes: g.3600.peg.1

3. Adenosyl cobinamide phosphate guanyltransferase, EC 2.7.7.62
   Adenosyl cobinamide phosphate + GTP + proton => Adenosine-GDP-cobinamide + Diphosphate  (cytosol)
   Genes: unknown gene

4. Adenosylcobalamin 5-phosphate synthase, EC 2.7.8.26
   Adenosine-GDP-cobinamide + N1-(alpha-D-ribosyl)-5,6-dimethylbenzimidazole => Adenosylcobalamin + GMP + proton  (cytosol)
   Genes: unknown gene

5. Adenosyl cobinamide kinase (GTP)
   Adenosyl cobinamide + GTP => Adenosyl cobinamide phosphate + GDP + proton  (cytosol)
   Genes: g.3600.peg.1

6. precorrin-8X methylmutase, EC 5.4.99.60
   cobalt-precorrin 8 <=> Cobyrinate  (cytosol)
   Genes: g.3600.peg.556

7. precorrin-8X methylmutase, EC 5.4.99.61
   proton + Precorrin 8 => Hydrogenobyrinate  (cytosol)
   Genes: g.3600.peg.556

8. alpha-ribazole 5-phosphate phosphatase, EC 3.1.3.73
   N1-(5-Phospho-alpha-D-ribosyl)-5,6-dimethylbenzimidazole + Water => hydrogenphosphate + N1-(alpha-D-ribosyl)-5,6-dimethylbenzimidazole  (cytosol)
   Genes: unknown gene